Microbial metabolism in diverse environments - Hydrogenibacillus sp. N12 (part 2 of 2)
KEGG pathway hyi01120
Organism: Hydrogenibacillus sp. N12 (Prokaryotes > Bacteria > Bacilli > Hydrogenibacillus)
Genes are placed on KEGG's reference pathway by orthology. The organism may not use every step.

Further reactions:
- 5,10-Methenyltetrahydrofolate <=> 5,10-Methylenetetrahydrofolate. 5,10-Methylenetetrahydrofolate + NADP+ <=> 5,10-Methenyltetrahydrofolate + NADPH (R01220, EC 1.5.1.5). Catalysed by methylenetetrahydrofolate dehydrogenase (NADP+) / methenyltetrahydrofolate cyclohydrolase: K2M58_06655.
- 5,10-Methylenetetrahydrofolate <=> 5-Methyltetrahydrofolate. 5-Methyltetrahydrofolate + NAD+ <=> 5,10-Methylenetetrahydrofolate + NADH + H+ (R07168, EC 1.5.1.54). Catalysed by methionine synthase / methylenetetrahydrofolate reductase (NADH): K2M58_02460.
- (2R)-3-Sulfolactate <=> 3-Sulfopyruvate. (2R)-3-Sulfolactate + NAD+ <=> 3-Sulfopyruvate + NADH + H+ (R07136, EC 1.1.1.37). Catalysed by malate dehydrogenase: mdh.
- D-Glyceraldehyde <=> D-Glycerate. D-Glyceraldehyde + H2O + Oxidized ferredoxin <=> D-Glycerate + H+ + Reduced ferredoxin (R08571, EC 1.2.7.5). Catalysed by aldehyde:ferredoxin oxidoreductase: K2M58_08270.
- Ascorbate <=> L-Ascorbate 6-phosphate. Protein N(pi)-phospho-L-histidine + Ascorbate <=> Protein histidine + L-Ascorbate 6-phosphate (R07671, EC 2.7.1.194). Catalysed by ascorbate PTS system EIIB component: K2M58_03935, K2M58_07445; ascorbate PTS system EIIC component: K2M58_03940, K2M58_07440.
- 3-Oxopropanoate <=> Acetyl-CoA. 3-Oxopropanoate + CoA + NAD+ <=> Acetyl-CoA + CO2 + NADH + H+ (R00705, EC 1.2.1.18, 1.2.1.27). Catalysed by malonate-semialdehyde dehydrogenase (acetylating) / methylmalonate-semialdehyde dehydrogenase: K2M58_09675.
- 3-Oxopropanoate <=> Acetyl-CoA. 3-Oxopropanoate + CoA + NADP+ <=> Acetyl-CoA + CO2 + NADPH + H+ (R00706, EC 1.2.1.18). Catalysed by malonate-semialdehyde dehydrogenase (acetylating) / methylmalonate-semialdehyde dehydrogenase: K2M58_09675.
- D-Fructose 6-phosphate <=> D-Fructose 1,6-bisphosphate. ATP + D-Fructose 6-phosphate <=> ADP + D-Fructose 1,6-bisphosphate (R00756, EC 2.7.1.11). Catalysed by 6-phosphofructokinase 1: pfkA (K2M58_10265).
- Thiosulfate <=> Tetrathionate. 2 Thiosulfate + 2 Ferricytochrome c <=> Tetrathionate + 2 Ferrocytochrome c (R00029, EC 1.8.2.2). Catalysed by thiosulfate dehydrogenase: K2M58_06030, K2M58_08040.
- Thiosulfate <=> Sulfate. Thiosulfate + 5 H2O + 8 Ferricytochrome c <=> 2 Sulfate + 8 Ferrocytochrome c + 10 H+ (R10151). Catalysed by S-sulfosulfanyl-L-cysteine sulfohydrolase: K2M58_11365.
- Acetaldehyde <=> Acetate. Acetaldehyde + NAD+ + H2O <=> Acetate + NADH + H+ (R00710, EC 1.2.1.3). Catalysed by aldehyde dehydrogenase (NAD+): K2M58_06285.
- Glycolate <=> Glyoxylate. Glycolate + Oxygen <=> Glyoxylate + Hydrogen peroxide (R00475, EC 1.1.3.15). Catalysed by glycolate dehydrogenase FAD-linked subunit: K2M58_09840; glycolate dehydrogenase FAD-binding subunit: K2M58_09850; glycolate dehydrogenase iron-sulfur subunit: K2M58_09845.
- Glycolate <=> Glyoxylate. Glycolate + Acceptor <=> Glyoxylate + Reduced acceptor (R00476, EC 1.1.99.14). Catalysed by glycolate dehydrogenase FAD-linked subunit: K2M58_09840; glycolate dehydrogenase FAD-binding subunit: K2M58_09850; glycolate dehydrogenase iron-sulfur subunit: K2M58_09845.
- Glycolate <=> Glyoxylate. Glycolate + NAD+ <=> Glyoxylate + NADH + H+ (R00717, EC 1.1.1.26). Catalysed by glyoxylate reductase: K2M58_09325.
- Succinate + 2-Hydroxy-2,4-pentadienoate <=> 2-Hydroxy-6-oxonona-2,4-diene-1,9-dioate. 2-Hydroxy-2,4-pentadienoate + Succinate <=> 2-Hydroxy-6-oxonona-2,4-diene-1,9-dioate + H2O (R02603, EC 3.7.1.14). Catalysed by 2-hydroxy-6-oxonona-2,4-dienedioate hydrolase: K2M58_04810.
- Succinate <=> Succinyl-CoA. Succinyl-CoA + Acetate <=> Acetyl-CoA + Succinate (R10343, EC 2.8.3.18). Catalysed by succinyl-CoA:acetate CoA-transferase: K2M58_01410.
- (S)-Malate <=> Glyoxylate. (S)-Malate + CoA <=> Acetyl-CoA + H2O + Glyoxylate (R00472, EC 2.3.3.9). Catalysed by malate synthase: aceB (K2M58_09825).
- Pyruvate <=> Phosphoenolpyruvate. ATP + Pyruvate <=> ADP + Phosphoenolpyruvate (R00200, EC 2.7.1.40). Catalysed by pyruvate kinase: pyk (K2M58_10260).
- Pyruvate <=> Acetyl-CoA. Pyruvate + CoA + NAD+ <=> Acetyl-CoA + CO2 + NADH + H+ (R00209, EC 1.2.1.104). Catalysed by pyruvate dehydrogenase E1 component subunit alpha: pdhA (K2M58_03445), pdhA (K2M58_06300); pyruvate dehydrogenase E1 component subunit beta: K2M58_03450, K2M58_06295; dihydrolipoyl dehydrogenase: lpdA (K2M58_03460), lpdA (K2M58_06205), lpdA (K2M58_06580); pyruvate dehydrogenase E2 component (dihydrolipoyllysine-residue acetyltransferase): K2M58_03455, K2M58_06290.
- (S)-3-Hydroxybutanoyl-CoA <=> Acetoacetyl-CoA. (S)-3-Hydroxybutanoyl-CoA + NADP+ <=> Acetoacetyl-CoA + NADPH + H+ (R01976, EC 1.1.1.157). Catalysed by 3-hydroxybutyryl-CoA dehydrogenase: K2M58_06250, K2M58_06255.
- L-Glutamate <=> 2-Oxoglutarate. L-Glutamate + NAD+ + H2O <=> 2-Oxoglutarate + Ammonia + NADH + H+ (R00243, EC 1.4.1.2). Catalysed by glutamate dehydrogenase: K2M58_08480.
- 2-Oxoglutarate <=> Succinyl-CoA. 2-Oxoglutarate + CoA + NAD+ <=> Succinyl-CoA + CO2 + NADH + H+ (R08549, EC 1.2.1.105). Catalysed by dihydrolipoyl dehydrogenase: lpdA.
- 4-Aminobutanoate <=> Succinate semialdehyde. 4-Aminobutanoate + 2-Oxoglutarate <=> Succinate semialdehyde + L-Glutamate (R01648, EC 2.6.1.19). Catalysed by 4-aminobutyrate aminotransferase: K2M58_03905.
- L-Glutamate <=> L-Glutamyl-tRNA(Glu). tRNA(Glu) + L-Glutamate + ATP <=> L-Glutamyl-tRNA(Glu) + Diphosphate + AMP (R05578, EC 6.1.1.17). Catalysed by glutamyl-tRNA synthetase: gltX (K2M58_05700).
- L-Glutamyl-tRNA(Glu) <=> (S)-4-Amino-5-oxopentanoate. L-Glutamyl-tRNA(Glu) + NADPH + H+ <=> (S)-4-Amino-5-oxopentanoate + tRNA(Glu) + NADP+ (R04109, EC 1.2.1.70). Catalysed by glutamyl-tRNA reductase: hemA (K2M58_03770).
- (S)-4-Amino-5-oxopentanoate <=> 5-Aminolevulinate. 5-Aminolevulinate <=> (S)-4-Amino-5-oxopentanoate (R02272, EC 5.4.3.8). Catalysed by glutamate-1-semialdehyde 2,1-aminomutase: K2M58_02075, hemL (K2M58_03820).
- 5-Aminolevulinate <=> Porphobilinogen. 2 5-Aminolevulinate <=> Porphobilinogen + 2 H2O (R00036, EC 4.2.1.24). Catalysed by porphobilinogen synthase: hemB (K2M58_03790).
- Porphobilinogen <=> Hydroxymethylbilane. 4 Porphobilinogen + H2O <=> Hydroxymethylbilane + 4 Ammonia (R00084, EC 2.5.1.61). Catalysed by hydroxymethylbilane synthase: hemC (K2M58_03780).
- Hydroxymethylbilane <=> Uroporphyrinogen III. Hydroxymethylbilane <=> Uroporphyrinogen III + H2O (R03165, EC 4.2.1.75). Catalysed by uroporphyrinogen-III synthase: K2M58_03785; uroporphyrinogen III methyltransferase / synthase: cobA (K2M58_09055).
- Uroporphyrinogen III <=> Precorrin 2. 2 S-Adenosyl-L-methionine + Uroporphyrinogen III <=> 2 S-Adenosyl-L-homocysteine + Precorrin 2 (R03194, EC 2.1.1.107). Catalysed by uroporphyrinogen III methyltransferase / synthase: cobA.
- Isocitrate <=> Glyoxylate. Isocitrate <=> Succinate + Glyoxylate (R00479, EC 4.1.3.1). Catalysed by isocitrate/methylisocitrate lyase: aceA.
- 3-Phospho-D-glycerate <=> 3-Phosphonooxypyruvate. 3-Phospho-D-glycerate + NAD+ <=> 3-Phosphonooxypyruvate + NADH + H+ (R01513, EC 1.1.1.95). Catalysed by D-3-phosphoglycerate dehydrogenase / 2-oxoglutarate reductase: serA (K2M58_05745).
- Glycerone phosphate <=> Methylglyoxal. Glycerone phosphate <=> Methylglyoxal + Orthophosphate (R01016, EC 4.2.3.3). Catalysed by methylglyoxal synthase: mgsA (K2M58_04600).
- D-Ribose 5-phosphate <=> 5-Phospho-alpha-D-ribose 1-diphosphate. ATP + D-Ribose 5-phosphate <=> AMP + 5-Phospho-alpha-D-ribose 1-diphosphate (R01049, EC 2.7.6.1). Catalysed by ribose-phosphate pyrophosphokinase: K2M58_00270.
- D-Lysine <=> 6-Amino-2-oxohexanoate. D-Lysine + 2-Oxo acid <=> 6-Amino-2-oxohexanoate + D-Amino acid (R02851, EC 2.6.1.21). Catalysed by D-alanine transaminase: dat (K2M58_05895).
- L-Serine <=> O-Acetyl-L-serine. L-Serine + Acetyl-CoA <=> O-Acetyl-L-serine + CoA (R00586, EC 2.3.1.30). Catalysed by serine O-acetyltransferase: cysE (K2M58_00515).
- Hydrogen sulfide + O-Acetyl-L-serine <=> Acetate + L-Cysteine. O-Acetyl-L-serine + Hydrogen sulfide <=> L-Cysteine + Acetate (R00897, EC 2.5.1.47). Catalysed by cysteine synthase: cysK (K2M58_04045).
- L-Serine <=> 5,10-Methylenetetrahydromethanopterin. L-Serine + 5,6,7,8-Tetrahydromethanopterin <=> 5,10-Methylenetetrahydromethanopterin + Glycine + H2O (R09099, EC 2.1.2.1). Catalysed by glycine hydroxymethyltransferase: K2M58_12115.
- 2-Phospho-D-glycerate <=> 3-Phospho-D-glycerate (R01518, EC 5.4.2.12). Catalysed by 2,3-bisphosphoglycerate-independent phosphoglycerate mutase: gpmI (K2M58_10970).
- alpha-D-Glucose 6-phosphate <=> beta-D-Fructose 6-phosphate (R02740, EC 5.3.1.9). Catalysed by glucose-6-phosphate isomerase: K2M58_01930.
- 4-Hydroxybenzoate <=> Phenol. 4-Hydroxybenzoate <=> Phenol + CO2 (R01238, EC 4.1.1.61). Catalysed by flavin prenyltransferase: K2M58_08385; 4-hydroxybenzoate decarboxylase subunit C: K2M58_01880.
- 2,3-Dihydroxytoluene <=> 2-Hydroxy-6-keto-2,4-heptadienoate. 2,3-Dihydroxytoluene + Oxygen <=> 2-Hydroxy-6-keto-2,4-heptadienoate (R04089, EC 1.13.11.2). Catalysed by catechol 2,3-dioxygenase: K2M58_04785, K2M58_09735.
- 2-Formylglutarate <=> (S)-2-(Hydroxymethyl)glutarate. 2-Formylglutarate + NADH + H+ <=> (S)-2-(Hydroxymethyl)glutarate + NAD+ (R07985, EC 1.1.1.291). Catalysed by 2-hydroxymethylglutarate dehydrogenase: K2M58_02455.
- L-Aspartate 4-semialdehyde <=> (2S,4S)-4-Hydroxy-2,3,4,5-tetrahydrodipicolinate. L-Aspartate 4-semialdehyde + Pyruvate <=> (2S,4S)-4-Hydroxy-2,3,4,5-tetrahydrodipicolinate + H2O (R10147, EC 4.3.3.7). Catalysed by 4-hydroxy-tetrahydrodipicolinate synthase: dapA (K2M58_04145), K2M58_04740, hpaI (K2M58_06400).
- Ectoine <=> 5-Hydroxyectoine. Ectoine + 2-Oxoglutarate + Oxygen <=> 5-Hydroxyectoine + Succinate + CO2 (R08050, EC 1.14.11.55). Catalysed by ectoine hydroxylase: thpD (K2M58_09915).
- 3-Hydroxypimeloyl-CoA <=> 3-Oxopimeloyl-CoA. 3-Hydroxypimeloyl-CoA + NAD+ <=> 3-Oxopimeloyl-CoA + NADH + H+ (R05305, EC 1.1.1.35). Catalysed by 3-hydroxyacyl-CoA dehydrogenase: K2M58_10865.
- 3-Oxopimeloyl-CoA <=> Glutaryl-CoA. 3-Oxopimeloyl-CoA + CoA <=> Glutaryl-CoA + Acetyl-CoA (R05586, EC 2.3.1.16). Catalysed by acetyl-CoA acyltransferase: K2M58_10860.
- Acrylic acid <=> Acrylamide. Acrylic acid + Ammonia <=> Acrylamide + H2O (R05551, EC 3.5.1.4). Catalysed by amidase: K2M58_08265.
- 3'-Phosphoadenylyl sulfate <=> Adenylyl sulfate. 3'-Phosphoadenylyl sulfate + H2O <=> Adenylyl sulfate + Orthophosphate (R00508, EC 3.1.3.7). Catalysed by bifunctional oligoribonuclease and PAP phosphatase NrnA: K2M58_04085.
- Hydrogen sulfide <=> Polysulfide. n Hydrogen sulfide + n Quinone <=> Polysulfide + n Hydroquinone (R10152, EC 1.8.5.4). Catalysed by sulfide:quinone oxidoreductase: K2M58_01825, K2M58_03495, K2M58_03510, K2M58_08140.
- Thiosulfate <=> Sulfite. Thiosulfate + Cyanide ion <=> Sulfite + Thiocyanate (R01931, EC 2.8.1.1). Catalysed by thiosulfate/3-mercaptopyruvate sulfurtransferase: K2M58_02045, K2M58_02300.
- D-Glucose 1-phosphate <=> UDP-glucose. UTP + D-Glucose 1-phosphate <=> Diphosphate + UDP-glucose (R00289, EC 2.7.7.9). Catalysed by UTP--glucose-1-phosphate uridylyltransferase: galU (K2M58_11940).
- UDP-glucose <=> UDP-glucuronate. UDP-glucose + H2O + 2 NAD+ <=> UDP-glucuronate + 2 NADH + 2 H+ (R00286, EC 1.1.1.22). Catalysed by UDPglucose 6-dehydrogenase: K2M58_11605, K2M58_11695.
- Ethanol <=> Acetaldehyde. Ethanol + NAD+ <=> Acetaldehyde + NADH + H+ (R00754, EC 1.1.1.1). Catalysed by alcohol dehydrogenase, propanol-preferring: K2M58_04670.
- D-Fructose 1-phosphate <=> Glycerone phosphate. D-Fructose 1-phosphate <=> Glycerone phosphate + D-Glyceraldehyde (R02568, EC 4.1.2.13). Catalysed by fructose-bisphosphate aldolase, class II: K2M58_03100, fba.
- beta-D-Glucose <=> beta-D-Glucose 6-phosphate. ATP + beta-D-Glucose <=> ADP + beta-D-Glucose 6-phosphate (R01600, EC 2.7.1.2). Catalysed by glucokinase: K2M58_12230.
- alpha-D-Glucose <=> alpha-D-Glucose 6-phosphate. ATP + alpha-D-Glucose <=> ADP + alpha-D-Glucose 6-phosphate (R01786, EC 2.7.1.2). Catalysed by glucokinase: K2M58_12230.
- D-Glucose 1-phosphate <=> alpha-D-Glucose 6-phosphate (R00959, EC 5.4.2.2). Catalysed by phosphoglucomutase: K2M58_12300.
- Butanal <=> Butanoyl-CoA. Butanal + CoA + NAD+ <=> Butanoyl-CoA + NADH + H+ (R01172, EC 1.2.1.10). Catalysed by acetaldehyde dehydrogenase: K2M58_04695, K2M58_09715.
- Benzoyl phosphate <=> Benzoate. Benzoyl phosphate + H2O <=> Benzoate + Orthophosphate (R01421, EC 3.6.1.7). Catalysed by acylphosphatase: K2M58_05680.
- L-Homoserine <=> O-Phospho-L-homoserine. ATP + L-Homoserine <=> ADP + O-Phospho-L-homoserine (R01771, EC 2.7.1.39). Catalysed by homoserine kinase: thrB (K2M58_04980).
- O-Phospho-L-homoserine <=> L-Threonine. O-Phospho-L-homoserine + H2O <=> L-Threonine + Orthophosphate (R01466, EC 4.2.3.1). Catalysed by threonine synthase: thrC (K2M58_04975).
- L-Homoserine <=> L-Aspartate 4-semialdehyde. L-Homoserine + NAD+ <=> L-Aspartate 4-semialdehyde + NADH + H+ (R01773, EC 1.1.1.3). Catalysed by homoserine dehydrogenase: K2M58_12135.
- L-Homoserine <=> L-Aspartate 4-semialdehyde. L-Homoserine + NADP+ <=> L-Aspartate 4-semialdehyde + NADPH + H+ (R01775, EC 1.1.1.3). Catalysed by homoserine dehydrogenase: K2M58_12135.
- L-Homoserine <=> O-Succinyl-L-homoserine. Succinyl-CoA + L-Homoserine <=> CoA + O-Succinyl-L-homoserine (R01777, EC 2.3.1.46). Catalysed by homoserine O-acetyltransferase/O-succinyltransferase: K2M58_03680.
- 4-Hydroxyphenylacetate <=> 3,4-Dihydroxyphenylacetate. 4-Hydroxyphenylacetate + Oxygen + NADH + H+ <=> 3,4-Dihydroxyphenylacetate + NAD+ + H2O (R02698, EC 1.14.14.9). Catalysed by 4-hydroxyphenylacetate 3-monooxygenase: K2M58_04775, hpaB (K2M58_06415), K2M58_09755; anthranilate 3-monooxygenase (FAD) / 4-hydroxyphenylacetate 3-monooxygenase: K2M58_04815.
- meso-2,6-Diaminoheptanedioate <=> L-Lysine. meso-2,6-Diaminoheptanedioate <=> L-Lysine + CO2 (R00451, EC 4.1.1.20). Catalysed by diaminopimelate decarboxylase: lysA (K2M58_06445).
- L-Fuculose 1-phosphate <=> (S)-Lactaldehyde + Glycerone phosphate. L-Fuculose 1-phosphate <=> Glycerone phosphate + (S)-Lactaldehyde (R02262, EC 4.1.2.17). Catalysed by L-fuculose-phosphate aldolase: K2M58_10930.
- D-Allose 6-phosphate <=> D-Allulose 6-phosphate (R09030, EC 5.3.1.6). Catalysed by ribose 5-phosphate isomerase B: rpiB.
- 3-Hydroxy-3-(4-methylpent-3-en-1-yl)glutaryl-CoA <=> 7-Methyl-3-oxo-6-octenoyl-CoA. 3-Hydroxy-3-(4-methylpent-3-en-1-yl)glutaryl-CoA <=> 7-Methyl-3-oxo-6-octenoyl-CoA + Acetate (R08090, EC 4.1.3.4). Catalysed by hydroxymethylglutaryl-CoA lyase: K2M58_07260, K2M58_11700.
- 7-Methyl-3-oxo-6-octenoyl-CoA <=> 5-Methylhex-4-enoyl-CoA + Acetyl-CoA. 7-Methyl-3-oxo-6-octenoyl-CoA + CoA <=> 5-Methylhex-4-enoyl-CoA + Acetyl-CoA (R08091, EC 2.3.1.16). Catalysed by acetyl-CoA acyltransferase: K2M58_10860.
- (2E)-5-Methylhexa-2,4-dienoyl-CoA <=> 3-Hydroxy-5-methylhex-4-enoyl-CoA. (2E)-5-Methylhexa-2,4-dienoyl-CoA + H2O <=> 3-Hydroxy-5-methylhex-4-enoyl-CoA (R08093, EC 4.2.1.17). Catalysed by enoyl-CoA hydratase: K2M58_06265.
- 5-Methyl-3-oxo-4-hexenoyl-CoA <=> 3-Methylcrotonyl-CoA. 5-Methyl-3-oxo-4-hexenoyl-CoA + CoA <=> 3-Methylcrotonyl-CoA + Acetyl-CoA (R08095, EC 2.3.1.16). Catalysed by acetyl-CoA acyltransferase: K2M58_10860.
- 2,3,4,5-Tetrahydrodipicolinate <=> (2S,4S)-4-Hydroxy-2,3,4,5-tetrahydrodipicolinate. 2,3,4,5-Tetrahydrodipicolinate + NAD+ + H2O <=> (2S,4S)-4-Hydroxy-2,3,4,5-tetrahydrodipicolinate + NADH + H+ (R04198, EC 1.17.1.8). Catalysed by 4-hydroxy-tetrahydrodipicolinate reductase: dapB (K2M58_04595).
- 2,3,4,5-Tetrahydrodipicolinate <=> (2S,4S)-4-Hydroxy-2,3,4,5-tetrahydrodipicolinate. 2,3,4,5-Tetrahydrodipicolinate + NADP+ + H2O <=> (2S,4S)-4-Hydroxy-2,3,4,5-tetrahydrodipicolinate + NADPH + H+ (R04199, EC 1.17.1.8). Catalysed by 4-hydroxy-tetrahydrodipicolinate reductase: dapB.
- N-Succinyl-LL-2,6-diaminoheptanedioate <=> N-Succinyl-2-L-amino-6-oxoheptanedioate. N-Succinyl-LL-2,6-diaminoheptanedioate + 2-Oxoglutarate <=> N-Succinyl-2-L-amino-6-oxoheptanedioate + L-Glutamate (R04475, EC 2.6.1.17). Catalysed by acetylornithine/N-succinyldiaminopimelate aminotransferase: K2M58_06890.
- 3-Sulfocatechol <=> 2-Hydroxymuconate. 3-Sulfocatechol + Oxygen + H2O <=> 2-Hydroxymuconate + Sulfite (R07795, EC 1.13.11.2). Catalysed by catechol 2,3-dioxygenase: K2M58_04785, K2M58_09735.
- Chloroacetaldehyde <=> Chloroacetic acid. Chloroacetaldehyde + NAD+ + H2O <=> Chloroacetic acid + NADH + H+ (R05286, EC 1.2.1.3). Catalysed by aldehyde dehydrogenase (NAD+): K2M58_06285.
- trans-3-Chloro-2-propene-1-ol <=> trans-3-Chloroallyl aldehyde. trans-3-Chloro-2-propene-1-ol + NAD+ <=> trans-3-Chloroallyl aldehyde + NADH + H+ (R05233, EC 1.1.1.1). Catalysed by alcohol dehydrogenase, propanol-preferring: K2M58_04670.
- trans-3-Chloroallyl aldehyde <=> trans-3-Chloroacrylic acid. trans-3-Chloroallyl aldehyde + H2O <=> trans-3-Chloroacrylic acid + 2 H+ (R05237, EC 1.2.1.3). Catalysed by aldehyde dehydrogenase (NAD+): K2M58_06285.
- cis-3-Chloro-2-propene-1-ol <=> cis-3-Chloroallyl aldehyde. cis-3-Chloro-2-propene-1-ol + NAD+ <=> cis-3-Chloroallyl aldehyde + NADH + H+ (R05234, EC 1.1.1.1). Catalysed by alcohol dehydrogenase, propanol-preferring: K2M58_04670.
- cis-3-Chloroallyl aldehyde <=> cis-3-Chloroacrylic acid. cis-3-Chloroallyl aldehyde + H2O <=> cis-3-Chloroacrylic acid + 2 H+ (R05238, EC 1.2.1.3). Catalysed by aldehyde dehydrogenase (NAD+): K2M58_06285.
- 3-Vinylcatechol <=> 2-Hydroxy-6-oxoocta-2,4,7-trienoate. 3-Vinylcatechol + Oxygen <=> 2-Hydroxy-6-oxoocta-2,4,7-trienoate (R05404, EC 1.13.11.2). Catalysed by catechol 2,3-dioxygenase: K2M58_04785, K2M58_09735.
- 2-Hydroxy-6-oxoocta-2,4,7-trienoate <=> 2-Hydroxy-2,4-pentadienoate + Acrylic acid. 2-Hydroxy-6-oxoocta-2,4,7-trienoate + H2O <=> 2-Hydroxy-2,4-pentadienoate + Acrylic acid (R05362, EC 3.7.1.9). Catalysed by 2-hydroxymuconate-semialdehyde hydrolase: K2M58_09765.
- Benzoylacetyl-CoA <=> Benzoyl-CoA. Benzoylacetyl-CoA + CoA <=> Benzoyl-CoA + Acetyl-CoA (R05506, EC 2.3.1.16). Catalysed by acetyl-CoA acyltransferase: K2M58_10860.
- 4-Chlorocatechol <=> 5-Chloro-2-hydroxymuconic semialdehyde. 4-Chlorocatechol + Oxygen <=> 5-Chloro-2-hydroxymuconic semialdehyde (R05406, EC 1.13.11.2). Catalysed by catechol 2,3-dioxygenase: K2M58_04785, K2M58_09735.
- Ferulate <=> Feruloyl-CoA. Ferulate + CoA + ATP <=> Feruloyl-CoA + Products of ATP breakdown (R05744, EC 6.2.1.34). Catalysed by trans-feruloyl-CoA synthase: K2M58_07320.
- (3Z)-4-(2-Carboxyphenyl)-2-oxobut-3-enoate <=> 2-Carboxybenzaldehyde. (3Z)-4-(2-Carboxyphenyl)-2-oxobut-3-enoate + H2O <=> 2-Carboxybenzaldehyde + Pyruvate (R07713, EC 4.1.2.34). Catalysed by 4-(2-carboxyphenyl)-2-oxobut-3-enoate aldolase: K2M58_04770.
- 1-Hydroxymethylnaphthalene <=> 1-Naphthaldehyde. 1-Hydroxymethylnaphthalene + NAD+ <=> 1-Naphthaldehyde + NADH + H+ (R06917, EC 1.1.1.1). Catalysed by alcohol dehydrogenase, propanol-preferring: K2M58_04670.
- (2-Naphthyl)methanol <=> 2-Naphthaldehyde. (2-Naphthyl)methanol + NAD+ <=> 2-Naphthaldehyde + NADH + H+ (R06927, EC 1.1.1.1). Catalysed by alcohol dehydrogenase, propanol-preferring: K2M58_04670.
- 2-Phenylacetamide <=> Phenylacetic acid. 2-Phenylacetamide + H2O <=> Phenylacetic acid + Ammonia (R02540, EC 3.5.1.4). Catalysed by amidase: K2M58_08265.
- Benzamide <=> Benzoate. Benzamide + H2O <=> Benzoate + Ammonia (R05590, EC 3.5.1.4). Catalysed by amidase: K2M58_08265.
- 2,4-Diamino-6-nitrotoluene <=> 2,4-Diamino-6-hydroxylaminotoluene (R08034, EC 1.12.99.6). Catalysed by hydrogenase large subunit: K2M58_08210; hydrogenase small subunit: K2M58_08215; uptake hydrogenase small subunit: K2M58_10120; uptake hydrogenase large subunit: K2M58_10115.
- 3,24-Dioxocholest-4-en-26-oyl-CoA <=> 3-Oxochol-4-en-24-oyl-CoA. 3,24-Dioxocholest-4-en-26-oyl-CoA + CoA <=> 3-Oxochol-4-en-24-oyl-CoA + Propanoyl-CoA (R13467, EC 2.3.1.16). Catalysed by acetyl-CoA acyltransferase: K2M58_10860.
- 3,22-Dioxochol-4-en-24-oyl-CoA <=> 3-Oxopregnene-20-carboxyl-CoA. 3,22-Dioxochol-4-en-24-oyl-CoA + CoA <=> 3-Oxopregnene-20-carboxyl-CoA + Acetyl-CoA (R13471, EC 2.3.1.16). Catalysed by acetyl-CoA acyltransferase: K2M58_10860.
- 3-[(3aS,4S,5R,7aS)-5-Hydroxy-7a-methyl-1-oxooctahydro-1H-inden-4-yl]-3-oxopropanoyl-CoA <=> (3aS,4S,5R,7aS)-5-Hydroxy-7a-methyl-1-oxooctahydro-1H-indene-4-carboxyl-CoA + Acetyl-CoA. 3-[(3aS,4S,5R,7aS)-5-Hydroxy-7a-methyl-1-oxooctahydro-1H-inden-4-yl]-3-oxopropanoyl-CoA + CoA <=> (3aS,4S,5R,7aS)-5-Hydroxy-7a-methyl-1-oxooctahydro-1H-indene-4-carboxyl-CoA + Acetyl-CoA (R13479, EC 2.3.1.16). Catalysed by acetyl-CoA acyltransferase: K2M58_10860.
- 9-Carboxy-6-methyl-3,7-dioxononanoyl-CoA <=> 7-Carboxy-4-methyl-5-oxoheptanoyl-CoA. 9-Carboxy-6-methyl-3,7-dioxononanoyl-CoA + CoA <=> 7-Carboxy-4-methyl-5-oxoheptanoyl-CoA + Acetyl-CoA (R13483, EC 2.3.1.16). Catalysed by acetyl-CoA acyltransferase: K2M58_10860.

Modules complete in this genome:
- Ectoine biosynthesis, aspartate => ectoine (M00033)
- Pentose phosphate pathway, non-oxidative phase, fructose-6P => ribose-5P (M00007)
- Catechol meta-cleavage, catechol => acetyl-CoA / 4-methylcatechol => propanoyl-CoA (M00569)
- Reductive pentose phosphate cycle (Calvin cycle) (M00165)
- Methylcitrate cycle (M00982)
